Pentose phosphate pathway in Escherichia coli 2762100
Subsystem of AGORA2 Escherichia coli 2762100, a genome-scale metabolic model of Escherichia coli 2762100, version 2.01. It holds 31 reactions and 41 genes.

1. 5-dehydro-D-gluconate reductase (5DGLCNR), EC 1.1.1.69
   5-Dehydro-D-gluconate + H+ + NADPH ⇌ D-gluconate + NADP+  (cytosol)

2. gluconokinase (GNK), EC 2.7.1.12
   ATP + D-gluconate → 6-Phospho-D-gluconate + ADP + H+  (cytosol)
   Genes: (WP_000108330.1 or EC2762100_RS06220) or (WP_000108330.1 or EC2762100_RS06220)

3. 6-phosphogluconate dehydratase (EDD), EC 4.2.1.12
   6-Phospho-D-gluconate → 2-Dehydro-3-deoxy-D-gluconate 6-phosphate + H2O  (cytosol)
   Genes: 1116013.3.1979_2.peg

4. 2-dehydro-3-deoxy-phosphogluconate aldolase (EDA), EC 4.1.2.14
   2-Dehydro-3-deoxy-D-gluconate 6-phosphate → Glyceraldehyde 3-phosphate + Pyruvate  (cytosol)

5. 2-Deoxy-D-ribose-5-phosphate acetaldehyde-lyase (DRPAr), EC 4.1.2.4
   2-deoxy-D-ribose 5-phosphate(2-) ⇌ Acetaldehyde + Glyceraldehyde 3-phosphate  (cytosol)
   Genes: EC2762100_RS01145

6. Transaldolase (TALA), EC 2.2.1.2
   Glyceraldehyde 3-phosphate + Sedoheptulose 7-phosphate ⇌ D-Erythrose 4-phosphate + D-Fructose 6-phosphate  (cytosol)
   Genes: 1116013.3.14_41.peg or 1116013.3.2800_41.peg

7. Sedoheptulose 1,7-bisphosphate D-glyceraldehyde-3-phosphate-lyase (FBA3), EC 4.1.2.13
   Sedoheptulose 1,7-bisphosphate ⇌ Dihydroxyacetone phosphate + D-Erythrose 4-phosphate  (cytosol)
   Genes: EC2762100_RS09225 or EC2762100_RS13345 or WP_000440781.1

8. Transketolase (TKT2), EC 2.2.1.1
   D-Erythrose 4-phosphate + D-xylulose 5-phosphate(2-) ⇌ D-Fructose 6-phosphate + Glyceraldehyde 3-phosphate  (cytosol)
   Genes: 1116013.3.2801_42.peg or 1116013.3.3270_42.peg

9. D-xylulose-5-phosphate:thiamin diphosphate glycolaldehydetransferase (TDPGAT)
   H+ + Thiamine diphosphate + D-xylulose 5-phosphate(2-) ⇌ alpha,beta-Dihydroxyethyl-ThDP + Glyceraldehyde 3-phosphate  (cytosol)
   Genes: WP_000006797.1

10. Transketolase (TKT1), EC 2.2.1.1
   alpha-D-Ribose 5-phosphate + D-xylulose 5-phosphate(2-) ⇌ Glyceraldehyde 3-phosphate + Sedoheptulose 7-phosphate  (cytosol)
   Genes: 1116013.3.2801_42.peg or 1116013.3.3270_42.peg

11. ATPSedoheptulose 7-phosphate 1-phosphotransferase (PFK_3), EC 2.7.1.11
   ATP + Sedoheptulose 7-phosphate → ADP + H+ + Sedoheptulose 1,7-bisphosphate  (cytosol)
   Genes: EC2762100_RS03705

12. Phosphogluconate Dehydrogenase (GND), EC 1.1.1.351, 1.1.1.44
   6-Phospho-D-gluconate + NADP+ → CO2 + NADPH + D-ribulose 5-phosphate(2-)  (cytosol)
   Genes: 1116013.3.2239_18.peg

13. Ribulose 5-Phosphate 3-Epimerase (RPE), EC 5.1.3.1
   D-ribulose 5-phosphate(2-) ⇌ D-xylulose 5-phosphate(2-)  (cytosol)
   Genes: (WP_000816280.1 or EC2762100_RS06475) or (WP_001100809.1 or EC2762100_RS13795 or EC2762100_RS08560 or WP_001100778.1)

14. Ribose-5-Phosphate Isomerase (RPI), EC 5.3.1.6
   alpha-D-Ribose 5-phosphate ⇌ D-ribulose 5-phosphate(2-)  (cytosol)

15. Deoxyribokinase (DRBK), EC 2.7.1.15
   ATP + 2-deoxy-D-ribose → 2-deoxy-D-ribose 5-phosphate(2-) + ADP + H+  (cytosol)
   Genes: EC2762100_RS00635 or EC2762100_RS04560 or WP_000350265.1 or WP_005765305.1 or WP_001300603.1

16. 2-Deoxy-D-Ribose 1-Phosphate 1, 5-Phosphomutase Ec:5.4.2.7 (r0570)
   2-Deoxy-D-ribose 1-phosphate ⇌ 2-deoxy-D-ribose 5-phosphate(2-)  (cytosol)
   Genes: (WP_000816480.1 or EC2762100_RS01135) or EC2762100_RS02570

17. beta-D-Glucose-6-phosphateNADP+ 1-oxoreductase (G6PBDH), EC 1.1.1.49
   beta-D-glucose 6-phosphate + NADP+ ⇌ 6-phospho-D-glucono-1,5-lactone + H+ + NADPH  (cytosol)
   Genes: 1116013.3.1980_46.peg

18. 6-Phosphogluconolactonase (PGL), EC 3.1.1.31
   6-phospho-D-glucono-1,5-lactone + H2O → 6-Phospho-D-gluconate + H+  (cytosol)
   Genes: 1116013.3.739_32.peg

19. glucose 6-phosphate dehydrogenase (G6PDH2)
   D-Glucose 6-phosphate + NADP+ → 6-phospho-D-glucono-1,5-lactone + H+ + NADPH  (cytosol)
   Genes: 1116013.3.1980_46.peg

20. Glucose dehydrogenase (ubiquinone-8 as acceptor), periplasmatic (GLCDepp)
   D-glucose [periplasm] + H2O [periplasm] + Ubiquinone-8 [cytosol] → D-gluconate [periplasm] + H+ [periplasm] + Ubiquinol-8 [cytosol]

21. D-glucose:ubiquinone oxidoreductase (GLUORi)
   D-glucose + Ubiquinone-8 → Gluconolactone + Ubiquinol-8  (cytosol)
   Genes: WP_001727319.1

22. beta-D-Glucose:quinone 1-oxoreductase (menaquinone) (GNOXmq)
   beta D-glucose + Menaquinone 8 ⇌ Gluconolactone + Menaquinol 8  (cytosol)
   Genes: 1116013.3.127_17.peg

23. beta-D-Glucose:quinone 1-oxoreductase (ubiquinone), irreversible (GNOXuqi)
   beta D-glucose + Ubiquinone-8 → Gluconolactone + Ubiquinol-8  (cytosol)
   Genes: 1116013.3.127_17.peg

24. ATP:Sedoheptulose 1-Phosphotransferase (HMR_9800), EC 2.7.1.3
   Sedoheptulose + ATP ⇌ Sedoheptulose 1-phosphate + ADP + H+  (cytosol)
   Genes: EC2762100_RS03285

25. L-idonate 5-dehydrogenase (IDOND), EC 1.1.1.264
   5-Dehydro-D-gluconate + H+ + NADH ⇌ L-Idonate + NAD+  (cytosol)

26. Phosphopentomutase (PPM), EC 5.4.2.-, 5.4.2.2, 5.4.2.7
   alpha-D-Ribose 1-phosphate ⇌ alpha-D-Ribose 5-phosphate  (cytosol)
   Genes: (WP_000816480.1 or EC2762100_RS01135) or EC2762100_RS02570

27. Phosphoribosylpyrophosphate Synthetase (PRPPS), EC 2.7.6.1
   ATP + alpha-D-Ribose 5-phosphate ⇌ AMP + H+ + 5-Phospho-alpha-D-ribose 1-diphosphate  (cytosol)
   Genes: (WP_001298109.1 or EC2762100_RS18255) or WP_001467475.1

28. Ribokinase (RBK), EC 2.7.1.15
   ATP + D-ribose → ADP + H+ + alpha-D-Ribose 5-phosphate  (cytosol)
   Genes: EC2762100_RS04560 or EC2762100_RS00635 or WP_000350265.1 or WP_001300603.1 or WP_005765305.1

29. D-Ribulokinase (RBK_D), EC 2.7.1.47
   ATP + D-ribulose → ADP + H+ + D-ribulose 5-phosphate(2-)  (cytosol)
   Genes: (EC2762100_RS23735 or WP_000951777.1) or (EC2762100_RS13310 or WP_001195568.1)

30. L-ribulokinase (L-ribulose) (RBK_L1), EC 2.7.1.16
   ATP + L-Ribulose → ADP + H+ + L-Ribulose 5-phosphate  (cytosol)
   Genes: EC2762100_RS23735 or WP_000951777.1

31. Xylulokinase (XYLK), EC 2.7.1.17
   ATP + D-xylulose → ADP + H+ + D-xylulose 5-phosphate(2-)  (cytosol)
   Genes: EC2762100_RS05530

Genes: EC2762100_RS00635, EC2762100_RS04560, WP_000350265.1, WP_005765305.1, WP_001300603.1, EC2762100_RS01145, 1116013.3.1979_2.peg, EC2762100_RS09225, EC2762100_RS13345, WP_000440781.1, 1116013.3.1980_46.peg, WP_001727319.1, 1116013.3.2239_18.peg, WP_000108330.1, EC2762100_RS06220, 1116013.3.127_17.peg, EC2762100_RS03285, EC2762100_RS03705, 1116013.3.739_32.peg, WP_000816480.1, EC2762100_RS01135, EC2762100_RS02570, WP_001298109.1, EC2762100_RS18255, WP_001467475.1, EC2762100_RS23735, WP_000951777.1, EC2762100_RS13310, WP_001195568.1, WP_000816280.1, EC2762100_RS06475, WP_001100809.1, EC2762100_RS13795, EC2762100_RS08560, WP_001100778.1, 1116013.3.14_41.peg, 1116013.3.2800_41.peg, WP_000006797.1, 1116013.3.2801_42.peg, 1116013.3.3270_42.peg, EC2762100_RS05530